AGORA2 Clostridium acetobutylicum DSM 1731: Lysine metabolism
Organism: Clostridium acetobutylicum DSM 1731
9 reactions and 12 genes.

1. 4-hydroxy-tetrahydrodipicolinate synthase
   L-Aspartate 4-semialdehyde + Pyruvate ⇌ 4-hydroxy-tetrahydrodipicolinate + Water + proton  (cytosol)
   Genes: 991791.3.2413.peg

2. 4-hydroxy-tetrahydrodipicolinate reductase
   4-hydroxy-tetrahydrodipicolinate + proton + Nicotinamide adenine dinucleotide - reduced ⇌ Water + Nicotinamide adenine dinucleotide + 2,3,4,5-Tetrahydrodipicolinate  (cytosol)
   Genes: 991791.3.2414.peg

3. L,L-diaminopimelate aminotransferase (irreversible)
   L-glutamate + Water + proton + 2,3,4,5-Tetrahydrodipicolinate → LL-2,6-Diaminoheptanedioate + 2-Oxoglutarate  (cytosol)
   Genes: 991791.3.2416.peg

4. diaminopimelate epimerase, EC 5.1.1.7
   LL-2,6-Diaminoheptanedioate ⇌ meso-2,6-Diaminoheptanedioate  (cytosol)
   Genes: dapF [SMB_RS13370]

5. diaminopimelate decarboxylase, EC 4.1.1.20
   meso-2,6-Diaminoheptanedioate + proton → Carbon dioxide + L-lysine  (cytosol)
   Genes: 991791.3.2626_22.peg or 991791.3.3193_21.peg or 991791.3.3374_21.peg or 991791.3.3482_21.peg

6. lysine decarboxylase, EC 4.1.1.18
   proton + L-lysine → 1,5-Diaminopentane + Carbon dioxide  (cytosol)
   Genes: SMB_RS11935

7. Acetyl-L,L-diaminopimelate aminotransferase, EC 2.6.1.-
   2-Oxoglutarate + N6-Acetyl-LL-2,6-diaminoheptanedioate ⇌ N Acetyl L 2 amino 6 oxopimelate + L-glutamate  (cytosol)
   Genes: 991791.3.1046.peg

8. homocitrate synthase, EC 2.3.3.14
   Acetyl-CoA + 2-Oxoglutarate + Water → Coenzyme A + proton + Homocitrate  (cytosol)
   Genes: SMB_RS01435

9. N-acetyl-L,L-diaminopimelate deacetylase irreversible
   Water + N6-Acetyl-LL-2,6-diaminoheptanedioate → LL-2,6-Diaminoheptanedioate + Acetate  (cytosol)
   Genes: 991791.3.2658_17.peg

Genes: 991791.3.2416.peg, 991791.3.2414.peg, 991791.3.2413.peg, 991791.3.1046.peg, 991791.3.2658_17.peg, 991791.3.2626_22.peg, 991791.3.3193_21.peg, 991791.3.3374_21.peg, 991791.3.3482_21.peg, dapF, SMB_RS01435, SMB_RS11935